De Novo Triacylglycerol Biosynthesis TG(20:2(11Z,14Z)/20:3(5Z,8Z,11Z)/22:2(13Z,16Z)) (SMP0076493, PW077509)

Organism: Bos taurus
Category: Metabolic
Propagated by homology from PW035597

Reactions and transport:
1. NADH + Dihydroxyacetone phosphate + Hydrogen Ion => NAD + Glycerol 3-phosphate; enzyme: Glycerol-3-phosphate dehydrogenase [NAD(+)], cytoplasmic (GPD1)
2. Eicosadienoyl-CoA + Glycerol 3-phosphate => Coenzyme A + LPA(20:2(11Z,14Z)/0:0); enzyme: Dihydroxyacetone phosphate acyltransferase (GNPAT)
3. Transport: LPA(20:2(11Z,14Z)/0:0) [Mitochondrial Outer Membrane] => LPA(20:2(11Z,14Z)/0:0) [Endoplasmic Reticulum Membrane]
4. Meadoyl-CoA + LPA(20:2(11Z,14Z)/0:0) => Coenzyme A + PA(20:2(11Z,14Z)/20:3(5Z,8Z,11Z)); enzyme: 1-acyl-sn-glycerol-3-phosphate acyltransferase alpha (AGPAT1)
5. Water + PA(20:2(11Z,14Z)/20:3(5Z,8Z,11Z)) => DG(20:2(11Z,14Z)/20:3(5Z,8Z,11Z)/0:0) + Phosphate; enzyme: Lipin 1 (LPIN1)
6. DG(20:2(11Z,14Z)/20:3(5Z,8Z,11Z)/0:0) + Docosadienoyl-CoA => Coenzyme A + TG(20:2(11Z,14Z)/20:3(5Z,8Z,11Z)/22:2(13Z,16Z)); enzyme: Diacylglycerol O-acyltransferase 1 (DGAT1)

Linked pathways:
Glycolysis via Dihydroxyacetone phosphate

Proteins:
Glycerol-3-phosphate dehydrogenase [NAD(+)], cytoplasmic (GPD1, Q5EA88); Dihydroxyacetone phosphate acyltransferase (GNPAT, A4IF87); Lipin 1 (LPIN1, E1BPE8); Diacylglycerol O-acyltransferase 1 (DGAT1, Q8MK44); 1-acyl-sn-glycerol-3-phosphate acyltransferase alpha (AGPAT1, Q95JH2)

Metabolites:
Coenzyme A; DG(20:2(11Z,14Z)/20:3(5Z,8Z,11Z)/0:0); Dihydroxyacetone phosphate; Docosadienoyl-CoA; Eicosadienoyl-CoA; Glycerol 3-phosphate; Hydrogen Ion; LPA(20:2(11Z,14Z)/0:0); Meadoyl-CoA; NAD; NADH; PA(20:2(11Z,14Z)/20:3(5Z,8Z,11Z)); Phosphate; TG(20:2(11Z,14Z)/20:3(5Z,8Z,11Z)/22:2(13Z,16Z)); Water

Summary:
A triglyceride (TG, triacylglycerol, TAG, or triacylglyceride) is an ester derived from glycerol and three fatty acids. Triglycerides are the main constituents of body fat in humans and other animals, as well as vegetable fat. They are also present in the blood to enable the bidirectional transference of adipose fat and blood glucose from the liver, and are a major component of human skin oils (Wikipedia). De novo biosynthesis of triglycerides is also known as the phosphatidic acid pathway, and it is mainly associated with the liver and adipose tissue. All membrane-localized enzymes are coloured dark green in the image. First, dihydroxyacetone phosphate (or glycerone phosphate) from glycolysis is used by the cytosolic enzyme glycerol-3-phosphate dehydrogenase [NAD(+)] to synthesize sn-glycerol 3-phosphate. Second, the mitochondrial outer membrane enzyme glycerol-3-phosphate acyltransferase esterifies an acyl-group to the sn-1 position of sn-glycerol 3-phosphate to form 1-acyl-sn-glycerol 3-phosphate (lysophosphatidic acid or LPA). The next three steps are localized to the endoplasmic reticulum membrane. The enzyme 1-acyl-sn-glycerol-3-phosphate acyltransferase converts LPA into phosphatidic acid (1,2-diacyl-sn-glycerol 3-phosphate) by esterifying an acyl-group to the sn-2 position of the glycerol backbone. Next, magnesium-dependent phosphatidate phosphatase catalyzes the conversion of phosphatidic acid into diacylglycerol. Last, the enzyme diacylglycerol O-acyltransferase synthesizes triacylglycerol from diacylglycerol and a fatty acyl-CoA.

References:
PMID 8944226